reduced_model_S15 (LewisLabUCSD/iCHO3K): UBIQUINONE AND OTHER TERPENOID-QUINONE SYNTHESIS
Organism: an organism or community that the file does not name
20 reactions and 7 genes.

1. Sulfide:quinone oxidoreductase, mitochondrial
   2 proton + ubiquinone-10 + reduced glutathione + hydrosulfide => ubiquinol-10 + s-sulfanylglutathione  (mitochondrion)
   Genes: Sqor

2. Sulfide:quinone oxidoreductase, mitochondrial
   ubiquinone-10 + hydrosulfide + hydrogen cyanide => ubiquinol-10 + thiocyanate  (mitochondrion)
   Genes: Sqor

3. 3,4 Hydroxyphenyl lactate formation, EC 1.1.1.222, 1.1.1.237
   proton + nicotinamide adenine dinucleotide - reduced + 3-(4-hydroxyphenyl)pyruvate => nicotinamide adenine dinucleotide + 3 4 hydroxyphenyl lactate c9h9o4  (mitochondrion)
   Genes: Mdh2

4. 4-hydroxycinnamate formation, EC 4.2.1.-
   3 4 hydroxyphenyl lactate c9h9o4 => h2o + 4-Coumarate  (mitochondrion)

5. p-coumaroyl-CoA formation, EC 6.2.1.12
   coenzyme a + atp c10h12n5o13p3 + 4-Coumarate => amp c10h12n5o7p + diphosphate + p coumaroyl coa c30h38n7o18p3s1  (mitochondrion)

6. 4-hydroxybenzoyl-CoA formation
   h2o + coenzyme a + nicotinamide adenine dinucleotide + p coumaroyl coa c30h38n7o18p3s1 => acetyl-coa + proton + nicotinamide adenine dinucleotide - reduced + 4 hydroxybenoyl coa c28h36n7o18p3s  (mitochondrion)

7. 4-hydroxybenzoate formation, EC 3.1.2.23
   h2o + 4 hydroxybenoyl coa c28h36n7o18p3s => coenzyme a + proton + 4-hydroxybenzoate  (mitochondrion)

8. Hydroxybenzoate Decaprenyltransferase, EC 2.5.1.39
   all trans decaprenyl diphosphate + 4-hydroxybenzoate => diphosphate + 3-decaprenyl-4-hydroxybenzoate  (mitochondrion)
   Genes: Coq2

9. Hydroxylation of 3-Decaprenyl-4-hydroxybenzoate (NADH)
   proton + nicotinamide adenine dinucleotide - reduced + o2 + 3-decaprenyl-4-hydroxybenzoate => h2o + nicotinamide adenine dinucleotide + 3-decaprenyl-4,5-dihdydroxybenzoate  (mitochondrion)
   Genes: Coq6

10. dihydroxydecaprenylbenzoate methyltransferase
   s-adenosyl-l-methionine + 3-decaprenyl-4,5-dihdydroxybenzoate => proton + s-adenosyl-l-homocysteine + 3-decaprenyl-4-hydroxy-5-methoxybenzoate  (mitochondrion)
   Genes: Coq3

11. 3-Decaprenyl-4-hydroxy-5-methoxybenzoate decarboxylation, EC 4.1.1
   proton + 3-decaprenyl-4-hydroxy-5-methoxybenzoate => co2 + 2-decaprenyl-6-methoxyphenol  (mitochondrion)

12. Ubiquinone biosynthesis monooxgenase COQ6
   o2 + 2-decaprenyl-6-methoxyphenol => h2o + 2-decaprenyl-6-methoxy-1,4-benzoquinone  (mitochondrion)
   Genes: Coq6

13. Ubiquinone biosynthesis methyltransferase COQ5
   s-adenosyl-l-methionine + 2-decaprenyl-6-methoxy-1,4-benzoquinone => proton + s-adenosyl-l-homocysteine + 2-decaprenyl-3-methyl-6-methoxy-1,4-benzoquinone  (mitochondrion)
   Genes: Coq5

14. Ubiquinone biosynthesis COQ7
   proton + o2 + nicotinamide adenine dinucleotide phosphate - reduced + 2-decaprenyl-3-methyl-6-methoxy-1,4-benzoquinone => h2o + nicotinamide adenine dinucleotide phosphate + 2-decaprenyl-3-methyl-5-hydroxy-6-methoxy-1,4-benzoquinone  (mitochondrion)
   Genes: Coq7

15. methyltransferase COQ3
   s-adenosyl-l-methionine + 2-decaprenyl-3-methyl-5-hydroxy-6-methoxy-1,4-benzoquinone => proton + ubiquinone-10 + s-adenosyl-l-homocysteine  (mitochondrion)
   Genes: Coq3

16. HMR 6907
   3 proton + o2 + nicotinamide adenine dinucleotide phosphate - reduced + 2-decaprenyl-6-methoxyphenol => h2o + nicotinamide adenine dinucleotide phosphate + 2-methoxy-6-all trans-decaprenyl-2-methoxy-1,4-benzoquinol  (mitochondrion)
   Genes: Coq6

17. 2-Methoxy-6-Polyprenyl-1, 4-Benzoquinol Methylase
   s-adenosyl-l-methionine + 2-methoxy-6-all trans-decaprenyl-2-methoxy-1,4-benzoquinol => proton + s-adenosyl-l-homocysteine + 6-methoxy-3-methyl-2-all-trans-decaprenyl-1,4-benzoquinol  (mitochondrion)
   Genes: Coq5

18. HMR 6909
   proton + o2 + nicotinamide adenine dinucleotide phosphate - reduced + 6-methoxy-3-methyl-2-all-trans-decaprenyl-1,4-benzoquinol => h2o + nicotinamide adenine dinucleotide phosphate + 3-demethylubiquinol-10  (mitochondrion)
   Genes: Coq7

19. 3-Demethylubiquinol 3-O-Methyltransferase
   s-adenosyl-l-methionine + 3-demethylubiquinol-10 => 3 proton + ubiquinol-10 + s-adenosyl-l-homocysteine  (mitochondrion)
   Genes: Coq3

20. Hydroxylation of 3-Decaprenyl-4-hydroxybenzoate (NADPH)
   proton + o2 + nicotinamide adenine dinucleotide phosphate - reduced + 3-decaprenyl-4-hydroxybenzoate => h2o + nicotinamide adenine dinucleotide phosphate + 3-decaprenyl-4,5-dihdydroxybenzoate  (mitochondrion)
   Genes: Coq6